Fatty acid oxidation in Listeria monocytogenes 4b F2365
Subsystem of AGORA 1.03 Listeria monocytogenes 4b F2365, a genome-scale metabolic model of Listeria monocytogenes 4b F2365. It holds 8 reactions and 4 genes.

1. acetyl-CoA C-acyltransferase (butanoyl-CoA) (r), EC 2.3.1.16, 2.3.1.9
   Acetyl-CoA + Butanoyl-CoA ⇌ 3-Oxohexanoyl-CoA + CoA  (cytosol)
   Genes: 265669.14.peg.1424 or 265669.14.peg.1424

2. acetyl-CoA C-acyltransferase (hexanoyl-CoA) (r), EC 2.3.1.9
   Acetyl-CoA + Hexanoyl-CoA (n-C6:0CoA) ⇌ 3-Oxooctanoyl-CoA + CoA  (cytosol)
   Genes: 265669.14.peg.1424

3. acetyl-CoA C-acyltransferase (octanoyl-CoA) (r), EC 2.3.1.16, 2.3.1.9
   Acetyl-CoA + Octanoyl-CoA (n-C8:0CoA) ⇌ 3-Oxodecanoyl-CoA + CoA  (cytosol)
   Genes: 265669.14.peg.1424

4. acetyl-CoA C-acyltransferase (decanoyl-CoA) (r), EC 2.3.1.9
   Acetyl-CoA + Decanoyl-CoA (n-C10:0CoA) ⇌ 3-Oxododecanoyl-CoA + CoA  (cytosol)
   Genes: 265669.14.peg.1424

5. acetyl-CoA C-acyltransferase (dodecanoyl-CoA) (r), EC 2.3.1.16, 2.3.1.9
   Acetyl-CoA + Dodecanoyl-CoA (n-C12:0CoA) ⇌ 3-Oxotetradecanoyl-CoA + CoA  (cytosol)
   Genes: 265669.14.peg.1424

6. acetyl-CoA C-acyltransferase (tetradecanoyl-CoA) (r), EC 2.3.1.155, 2.3.1.16, 2.3.1.9
   Acetyl-CoA + Tetradecanoyl-CoA (n-C14:0CoA) ⇌ 3-oxopalmitoyl-CoA(4-) + CoA  (cytosol)
   Genes: 265669.14.peg.1424

7. Acetyl Coenzyme A Acp Transacylase, EC 2.3.1.-, 2.3.1.179, 2.3.1.180
   acyl carrier protein + Acetyl-CoA ⇌ Acetyl-ACP + CoA  (cytosol)
   Genes: 265669.14.peg.2224 and 265669.14.peg.2223

8. Malonyl Coenzyme A-Acp Transacylase, EC 2.3.1.-, 2.3.1.0, 2.3.1.39
   acyl carrier protein + Malonyl-CoA ⇌ CoA + Malonyl-[acyl-carrier protein]  (cytosol)
   Genes: 265669.14.peg.1822